Model Exported from COBRA Toolbox (emilpaulitz/PCM): MetaCyc:guanosine ribonucleotides de novo biosynthesis
Organism: an organism or community that the file does not name
6 reactions and 2 genes.

1. ATP:GDP phosphotransferase, EC 2.7.4.6
   Adenosine 5-triphosphate + Guanosine diphosphate + 0.00284732 prot_G01303 → Adenosine 5-diphosphate + Guanosine triphosphate  (chloroplast)
   Genes: ATCol_0_5G60300

2. ATP:GMP phosphotransferase (reversible), EC 2.7.4.8
   Adenosine 5-diphosphate + 2 H+, proton + Guanosine diphosphate + 0.126103 prot_Q94JM2 → Adenosine 5-triphosphate + GMP  (chloroplast)
   Genes: At3g06200
   Note: Imported from aragem model, gpr from Uniprot

3. ATP:GMP phosphotransferase, EC 2.7.4.8
   Adenosine 5-triphosphate + GMP + 0.126103 prot_Q94JM2 → Adenosine 5-diphosphate + 2 H+, proton + Guanosine diphosphate  (chloroplast)
   Genes: At3g06200
   Note: Imported from aragem model, gpr from Uniprot

4. IMP:NAD+ oxidoreductase, EC 1.1.1.205
   H2O, water + H+, proton + Inosine 5-Monophosphate + Nicotinamide adenine dinucleotide + 0.448643 prot_standard → Nicotinamide adenine dinucleotide - reduced + Xanthosine 5'-phosphate  (chloroplast)
   Note: Evidence and GPR from Uniprot or BRENDA

5. IMP:NAD+ oxidoreductase (reversible), EC 1.1.1.205
   Nicotinamide adenine dinucleotide - reduced + Xanthosine 5'-phosphate + 0.448643 prot_standard → H2O, water + H+, proton + Inosine 5-Monophosphate + Nicotinamide adenine dinucleotide  (chloroplast)
   Note: Evidence and GPR from Uniprot or BRENDA

6. xanthosine-5'-phosphate:L-glutamine amido-ligase (AMP-forming), EC 6.3.5.2
   H2O, water + Adenosine 5-triphosphate + Glutamine + Xanthosine 5'-phosphate + 0.448643 prot_standard → Adenosine 5-monophosphate + Diphosphate, Pyrophosphate + Glutamate + 2 H+, proton + GMP  (chloroplast)
   Note: Evidence and GPR from Uniprot or BRENDA